serine synthesis in Arabidopsis thaliana
Subsystem of Arnold2014_fum2_Cold_Loopless_100140 (HAHerrmann/FluxSamplingCol0Fum2), a genome-scale metabolic model of Arabidopsis thaliana. It holds 3 reactions and 6 genes.

reaction | equation | compartment | EC | gene rule | PMID
PGADH_h: PGA dehydrogenase | NAD+ + 3-Phosphoglycerate <-> NADH + 3-Phosphohydroxypyruvate + H+, proton | chloroplast | 1.1.1.95 | AT3G19480 or EDA9 or PGDH | -
PSerAT_h: PSer aminotransferase | 3-Phosphohydroxypyruvate + Glutamate -> alpha-Ketoglutarate, 2-Oxoglutarate + O-Phosphoserine | chloroplast | 2.6.1.52 | PSAT or AT2G17630 | -
PSerP_h: PSer phosphatase | O-Phosphoserine + H2O, water -> Orthophosphate + Serine | chloroplast | 3.1.3.3 | PSP | -

Genes: AT3G19480, EDA9, PGDH, PSAT, AT2G17630, PSP